Valine, leucine and isoleucine degradation in Syntrophus aciditrophicus SB
Subsystem of EMBL GEMs Syntrophus aciditrophicus SB, a genome-scale metabolic model of Syntrophus aciditrophicus SB. It holds 4 reactions and 1 gene.
The model file names no subsystems; reactions are grouped by the subsystem or pathway that their identifiers have in BiGG, VMH, KEGG or MetaCyc, so a group may be only a fragment of its pathway.

1. 2 Methylprop 2 enoyl CoA  2 Methylbut 2 enoyl CoA (ECOAH9ir), EC 4.2.1.17
   H2O + Trans-2-Methylbut-2-enoyl-CoA <=> (S)-3-Hydroxy-2-methylbutyryl-CoA  (cytosol)

2. 3 hydroxyacyl CoA dehydrogenase  2 Methylacetoacetyl CoA (HACD9), EC 1.1.1.35
   NAD+ + (S)-3-Hydroxy-2-methylbutyryl-CoA <=> H+ + NADH + 2-Methyl-3-acetoacetyl-CoA  (cytosol)

3. 2-Methylacetyl-CoA thiolase (MACCOAT), EC 2.3.1.9
   CoA + 2-Methyl-3-acetoacetyl-CoA => Acetyl-CoA + Propanoyl-CoA  (cytosol)
   Genes: WP_011418536.1

4. 2-oxoisovalerate dehydrogenase (acylating; 3-methyl-2-oxopentanoate) (OIVD3), EC 1.2.1.25
   (S)-3-Methyl-2-oxopentanoate + CoA + NAD+ => CO2 + NADH + 2-Methylbutanoyl-CoA  (cytosol)